Pathway: Metabolic pathways - Acinetobacter schindleri (part 3 of 6)
KEGG pathway asj01100
Organism: Acinetobacter schindleri (Prokaryotes > Bacteria > other Gammaproteobacteria > Acinetobacter)
The steps and any description are KEGG's general ones. This genome's genes are matched to them by orthology.
Only part of this genome's gene assignments is listed here.

CMP-KDO biosynthesis, ribulose-5P => CMP-KDO (module M00063, complete in this genome):
Step 2: D-Arabinose 5-phosphate <=> 3-Deoxy-D-manno-octulosonate 8-phosphate. 3-Deoxy-D-manno-octulosonate 8-phosphate + Orthophosphate <=> Phosphoenolpyruvate + D-Arabinose 5-phosphate + H2O (R03254, EC 2.5.1.55). Catalysed by 2-dehydro-3-deoxyphosphooctonate aldolase (KDO 8-P synthase): kdsA (AsACE_CH01600).
Step 3: 3-Deoxy-D-manno-octulosonate 8-phosphate <=> 3-Deoxy-D-manno-octulosonate. 3-Deoxy-D-manno-octulosonate 8-phosphate + H2O <=> 3-Deoxy-D-manno-octulosonate + Orthophosphate (R03350, EC 3.1.3.45). Catalysed by 3-deoxy-D-manno-octulosonate 8-phosphate phosphatase (KDO 8-P phosphatase): kdsC (AsACE_CH01163).
Step 4: 3-Deoxy-D-manno-octulosonate <=> CMP-3-deoxy-D-manno-octulosonate. CTP + 3-Deoxy-D-manno-octulosonate <=> Diphosphate + CMP-3-deoxy-D-manno-octulosonate (R03351, EC 2.7.7.38). Catalysed by 3-deoxy-manno-octulosonate cytidylyltransferase (CMP-KDO synthetase): kdsB (AsACE_CH01723).

Catechol ortho-cleavage, catechol => 3-oxoadipate (module M00568, complete in this genome):
Step 1: Catechol <=> cis,cis-Muconate. Catechol + Oxygen <=> cis,cis-Muconate (R00817, EC 1.13.11.1). Catalysed by catechol 1,2-dioxygenase: catA (AsACE_CH01473).
Step 2: cis,cis-Muconate <=> (S)-5-Oxo-2,5-dihydrofuran-2-acetate (R06989, EC 5.5.1.1). Catalysed by muconate cycloisomerase: catB (AsACE_CH01471).
Step 3: (S)-5-Oxo-2,5-dihydrofuran-2-acetate <=> 2-Oxo-2,3-dihydrofuran-5-acetate (R06990, EC 5.3.3.4). Catalysed by muconolactone D-isomerase: catC (AsACE_CH01472).
Step 4: 2-Oxo-2,3-dihydrofuran-5-acetate <=> 3-Oxoadipate. 2-Oxo-2,3-dihydrofuran-5-acetate + H2O <=> 3-Oxoadipate (R02991, EC 3.1.1.24). Catalysed by 3-oxoadipate enol-lactonase: pcaD (AsACE_CH01482).

Leucine biosynthesis, 2-oxoisovalerate => 2-oxoisocaproate (module M00432, complete in this genome):
Step 1: 3-Methyl-2-oxobutanoic acid + Acetyl-CoA <=> alpha-Isopropylmalate. alpha-Isopropylmalate + CoA <=> Acetyl-CoA + 3-Methyl-2-oxobutanoic acid + H2O (R01213, EC 2.3.3.13). Catalysed by 2-isopropylmalate synthase: leuA (AsACE_CH00429).
Step 2: alpha-Isopropylmalate => (2R,3S)-3-Isopropylmalate. alpha-Isopropylmalate <=> 2-Isopropylmaleate + H2O (R03968, EC 4.2.1.33). Catalysed by 3-isopropylmalate/(R)-2-methylmalate dehydratase large subunit: leuC (AsACE_CH00376); 3-isopropylmalate/(R)-2-methylmalate dehydratase small subunit: leuD (AsACE_CH00377). Then: (2R,3S)-3-Isopropylmalate <=> 2-Isopropylmaleate + H2O (R04001, EC 4.2.1.33). Catalysed by 3-isopropylmalate/(R)-2-methylmalate dehydratase large subunit: leuC; 3-isopropylmalate/(R)-2-methylmalate dehydratase small subunit: leuD.
Step 3: (2R,3S)-3-Isopropylmalate <=> 4-Methyl-2-oxopentanoate. (2R,3S)-3-Isopropylmalate + NAD+ <=> (2S)-2-Isopropyl-3-oxosuccinate + NADH + H+ (R04426, EC 1.1.1.85). Catalysed by 3-isopropylmalate dehydrogenase: leuB (AsACE_CH00379). Then: 4-Methyl-2-oxopentanoate + CO2 <=> (2S)-2-Isopropyl-3-oxosuccinate (R01652). Non-enzymatic.

dTDP-L-Rha biosynthesis, Glc-1P => dTDP-L-Rha (module M00793, complete in this genome):
Step 1: D-Glucose 1-phosphate <=> dTDP-glucose. dTTP + D-Glucose 1-phosphate <=> Diphosphate + dTDP-glucose (R02328, EC 2.7.7.24). Catalysed by glucose-1-phosphate thymidylyltransferase: rmlA (AsACE_CH02802).
Step 2: dTDP-glucose <=> dTDP-4-oxo-6-deoxy-D-glucose. dTDP-glucose <=> dTDP-4-oxo-6-deoxy-D-glucose + H2O (R06513, EC 4.2.1.46). Catalysed by dTDP-glucose 4,6-dehydratase: rfbB (AsACE_CH02804).
Step 3: dTDP-4-oxo-6-deoxy-D-glucose <=> dTDP-4-dehydro-beta-L-rhamnose (R06514, EC 5.1.3.13). Catalysed by dTDP-4-dehydrorhamnose 3,5-epimerase: rfbC (AsACE_CH02801).
Step 4: dTDP-4-dehydro-beta-L-rhamnose <=> dTDP-L-rhamnose. dTDP-L-rhamnose + NADP+ <=> dTDP-4-dehydro-beta-L-rhamnose + NADPH + H+ (R02777, EC 1.1.1.133). Catalysed by dTDP-4-dehydrorhamnose reductase: rfbD (AsACE_CH02803).

Lipoic acid biosynthesis, plants and bacteria, octanoyl-ACP => dihydrolipoyl-E2/H (module M00881, complete in this genome):
Step 1: Octanoyl-[acp] <=> [Lipoyl-carrier protein E2]-N6-octanoyl-L-lysine. Octanoyl-[acp] + Lipoyl-carrier protein E2 <=> [Lipoyl-carrier protein E2]-N6-octanoyl-L-lysine + Acyl-carrier protein (R12427, EC 2.3.1.181). Catalysed by lipoyl(octanoyl) transferase: lipB (AsACE_CH02081).
Step 2: [Lipoyl-carrier protein E2]-N6-octanoyl-L-lysine <=> Enzyme N6-(dihydrolipoyl)lysine. [Lipoyl-carrier protein E2]-N6-octanoyl-L-lysine + [Fe-S] cluster scaffold protein carrying a [4Fe-4S]2+ cluster + 2 S-Adenosyl-L-methionine + 2 Reduced [2Fe-2S] ferredoxin + 8 H+ <=> Enzyme N6-(dihydrolipoyl)lysine + [Fe-S] cluster scaffold protein + 2 Hydrogen sulfide + 4 Fe2+ + 2 L-Methionine + 2 5'-Deoxyadenosine + 2 Oxidized [2Fe-2S] ferredoxin (R12423, EC 2.8.1.8). Catalysed by lipoyl synthase: lipA-1 (AsACE_CH00974), lipA-2 (AsACE_p100037).
Step 3: From the substrate of step 1: Octanoyl-[acp] <=> [Glycine cleavage system H]-N6-octanoyl-L-lysine. Octanoyl-[acp] + Glycine cleavage system H <=> [Glycine cleavage system H]-N6-octanoyl-L-lysine + Acyl-carrier protein (R12428, EC 2.3.1.181). Catalysed by lipoyl(octanoyl) transferase: lipB.
Step 4: [Glycine cleavage system H]-N6-octanoyl-L-lysine <=> Dihydrolipoylprotein. [Glycine cleavage system H]-N6-octanoyl-L-lysine + [Fe-S] cluster scaffold protein carrying a [4Fe-4S]2+ cluster + 2 S-Adenosyl-L-methionine + 2 Reduced [2Fe-2S] ferredoxin + 8 H+ <=> Dihydrolipoylprotein + [Fe-S] cluster scaffold protein + 2 Hydrogen sulfide + 4 Fe2+ + 2 L-Methionine + 2 5'-Deoxyadenosine + 2 Oxidized [2Fe-2S] ferredoxin (R12424, EC 2.8.1.8). Catalysed by lipoyl synthase: lipA-1, lipA-2.

UDP-GalNAcA biosynthesis, UDP-GlcNAc => UDP-GalNAcA (module M01036, complete in this genome):
Step 1: UDP-N-acetyl-alpha-D-glucosamine <=> UDP-N-acetyl-2-amino-2-deoxy-D-glucuronate. UDP-N-acetyl-alpha-D-glucosamine + 2 NAD+ + H2O <=> UDP-N-acetyl-2-amino-2-deoxy-D-glucuronate + 2 NADH + 2 H+ (R00421, EC 1.1.1.136). Catalysed by UDP-N-acetyl-D-glucosamine/UDP-N-acetyl-D-galactosamine dehydrogenase: vipA (AsACE_CH02816).
Step 2: UDP-N-acetyl-2-amino-2-deoxy-D-glucuronate <=> UDP-N-acetyl-D-galactosaminuronic acid (R08706, EC 5.1.3.45). Catalysed by UDP-N-acetylglucosamine/UDP-N-acetyl-alpha-D-glucosaminouronate 4-epimerase: vipB (AsACE_CH02815).
Step 3: From the substrate of step 1: UDP-N-acetyl-alpha-D-glucosamine <=> UDP-N-acetyl-D-galactosamine (R00418, EC 5.1.3.7). Catalysed by UDP-N-acetylglucosamine/UDP-N-acetyl-alpha-D-glucosaminouronate 4-epimerase: vipB.
Step 4: UDP-N-acetyl-D-galactosamine <=> UDP-N-acetyl-D-galactosaminuronic acid. UDP-N-acetyl-D-galactosamine + 2 NAD+ + H2O <=> UDP-N-acetyl-D-galactosaminuronic acid + 2 NADH + 2 H+ (R06894, EC 1.1.1.-). Catalysed by UDP-N-acetyl-D-glucosamine/UDP-N-acetyl-D-galactosamine dehydrogenase: vipA.

UDP-MurNAc biosynthesis, anhMurNAc => UDP-MurNAc (module M00996, complete in this genome):
Step 1: 1,6-Anhydro-N-acetyl-beta-muramate <=> N-Acetylmuramic acid 6-phosphate. ATP + 1,6-Anhydro-N-acetyl-beta-muramate + H2O <=> ADP + N-Acetylmuramic acid 6-phosphate (R12755, EC 2.7.1.170). Catalysed by anhydro-N-acetylmuramic acid kinase: anmK (AsACE_CH02863).
Step 2: N-Acetylmuramic acid 6-phosphate <=> N-Acetylmuramate. N-Acetylmuramic acid 6-phosphate + H2O <=> N-Acetylmuramate + Orthophosphate (R11785, EC 3.1.3.105). Catalysed by N-acetyl-D-muramate 6-phosphate phosphatase: gph-1 (AsACE_CH00047).
Step 3: N-Acetylmuramate <=> N-Acetylmuramic acid alpha-1-phosphate. N-Acetylmuramate + ATP <=> N-Acetylmuramic acid alpha-1-phosphate + ADP (R11024, EC 2.7.1.221). Catalysed by N-acetylmuramate 1-kinase: AsACE_CH01732.
Step 4: N-Acetylmuramic acid alpha-1-phosphate <=> UDP-N-acetylmuramate. N-Acetylmuramic acid alpha-1-phosphate + UTP <=> UDP-N-acetylmuramate + Diphosphate (R11025, EC 2.7.7.99). Catalysed by N-acetyl-alpha-D-muramate 1-phosphate uridylyltransferase: AsACE_CH01731.

Serine biosynthesis, glycerate-3P => serine (module M00020, complete in this genome):
Step 1: 3-Phospho-D-glycerate <=> 3-Phosphonooxypyruvate. 3-Phospho-D-glycerate + NAD+ <=> 3-Phosphonooxypyruvate + NADH + H+ (R01513, EC 1.1.1.95). Catalysed by D-3-phosphoglycerate dehydrogenase / 2-oxoglutarate reductase: serA (AsACE_CH02558).
Step 2: 3-Phosphonooxypyruvate <=> O-Phospho-L-serine. O-Phospho-L-serine + 2-Oxoglutarate <=> 3-Phosphonooxypyruvate + L-Glutamate (R04173, EC 2.6.1.52). Catalysed by phosphoserine aminotransferase: serC (AsACE_CH01971).
Step 3: O-Phospho-L-serine <=> L-Serine. O-Phospho-L-serine + H2O <=> L-Serine + Orthophosphate (R00582, EC 3.1.3.3). Catalysed by phosphoserine phosphatase: serB (AsACE_CH00068); phosphoserine / homoserine phosphotransferase: AsACE_CH00754.

Phenylalanine biosynthesis, chorismate => phenylpyruvate => phenylalanine (module M00024, complete in this genome):
Step 1: Chorismate <=> Prephenate (R01715, EC 5.4.99.5). Catalysed by chorismate mutase / prephenate dehydratase: pheA (AsACE_CH01826).
Step 2: Prephenate <=> Phenylpyruvate. Prephenate <=> Phenylpyruvate + H2O + CO2 (R01373, EC 4.2.1.51). Catalysed by chorismate mutase / prephenate dehydratase: pheA.
Step 3: Phenylpyruvate <=> L-Phenylalanine. L-Phenylalanine + 2-Oxoglutarate <=> Phenylpyruvate + L-Glutamate (R00694, EC 2.6.1.1, 2.6.1.57, 2.6.1.9). Catalysed by aspartate aminotransferase: aatA (AsACE_CH01889); histidinol-phosphate aminotransferase: hisC-1, hisC-2; aromatic-amino-acid transaminase: tyrB (AsACE_CH00723).

Proline biosynthesis, glutamate => proline (module M00015, complete in this genome):
Step 1: L-Glutamate <=> L-Glutamyl 5-phosphate. ATP + L-Glutamate <=> ADP + L-Glutamyl 5-phosphate (R00239, EC 2.7.2.11). Catalysed by glutamate 5-kinase: proB (AsACE_CH00991).
Step 2: L-Glutamyl 5-phosphate <=> L-Glutamate 5-semialdehyde. L-Glutamate 5-semialdehyde + Orthophosphate + NADP+ <=> L-Glutamyl 5-phosphate + NADPH + H+ (R03313, EC 1.2.1.41). Catalysed by glutamate-5-semialdehyde dehydrogenase: proA (AsACE_CH00445).
Step 3: L-Glutamate 5-semialdehyde <=> (S)-1-Pyrroline-5-carboxylate. L-Glutamate 5-semialdehyde <=> (S)-1-Pyrroline-5-carboxylate + H2O (R03314). Non-enzymatic.
Step 4: (S)-1-Pyrroline-5-carboxylate <=> L-Proline. L-Proline + NADP+ <=> (S)-1-Pyrroline-5-carboxylate + NADPH + H+ (R01251, EC 1.5.1.2). Catalysed by pyrroline-5-carboxylate reductase: proC (AsACE_CH00582).

Betaine biosynthesis, choline => betaine (module M00555, complete in this genome):
Step 1: Choline <=> Betaine aldehyde. Choline + Acceptor <=> Betaine aldehyde + Reduced acceptor (R01025, EC 1.1.99.1). Catalysed by choline dehydrogenase: betA (AsACE_CH01396).
Step 2: Betaine aldehyde <=> Betaine. Betaine aldehyde + NAD+ + H2O <=> Betaine + NADH + 2 H+ (R02565, EC 1.2.1.8). Catalysed by betaine-aldehyde dehydrogenase: betB (AsACE_CH01397). Alternatively: Betaine aldehyde + NADP+ + H2O <=> Betaine + NADPH + 2 H+ (R02566, EC 1.2.1.8). Catalysed by betaine-aldehyde dehydrogenase: betB.

Phosphatidylethanolamine (PE) biosynthesis, PA => PS => PE (module M00093, complete in this genome):
Step 1: Phosphatidate <=> CDP-diacylglycerol. CTP + Phosphatidate <=> Diphosphate + CDP-diacylglycerol (R01799, EC 2.7.7.41). Catalysed by phosphatidate cytidylyltransferase: cdsA (AsACE_CH01208).
Step 2: CDP-diacylglycerol <=> Phosphatidylserine. CDP-diacylglycerol + L-Serine <=> CMP + Phosphatidylserine (R01800, EC 2.7.8.8). Catalysed by CDP-diacylglycerol---serine O-phosphatidyltransferase: pssA (AsACE_CH02428).
Step 3: Phosphatidylserine <=> Phosphatidylethanolamine. Phosphatidylserine <=> Phosphatidylethanolamine + CO2 (R02055, EC 4.1.1.65). Catalysed by phosphatidylserine decarboxylase: psd (AsACE_CH00077).

Arginine biosynthesis, ornithine => arginine (module M00844, complete in this genome):
Step 1: Carbamoyl phosphate + L-Ornithine <=> L-Citrulline. Carbamoyl phosphate + L-Ornithine <=> Orthophosphate + L-Citrulline (R01398, EC 2.1.3.3). Catalysed by ornithine carbamoyltransferase: argF (AsACE_CH01287).
Step 2: L-Citrulline + L-Aspartate <=> N-(L-Arginino)succinate. ATP + L-Citrulline + L-Aspartate <=> AMP + Diphosphate + N-(L-Arginino)succinate (R01954, EC 6.3.4.5). Catalysed by argininosuccinate synthase: argG (AsACE_CH00915).
Step 3: N-(L-Arginino)succinate <=> L-Arginine + Fumarate. N-(L-Arginino)succinate <=> Fumarate + L-Arginine (R01086, EC 4.3.2.1). Catalysed by argininosuccinate lyase: argH (AsACE_CH00224).

GDP-Man biosynthesis, Fru-6P => GDP-Man (module M01000, complete in this genome):
Step 1: D-Fructose 6-phosphate <=> D-Mannose 6-phosphate. D-Mannose 6-phosphate <=> D-Fructose 6-phosphate (R00772, EC 5.3.1.8). Catalysed by mannose-1-phosphate guanylyltransferase / mannose-6-phosphate isomerase: xanB (AsACE_CH02798).
Step 2: D-Mannose 6-phosphate <=> D-Mannose 1-phosphate (R01818, EC 5.4.2.8). Catalysed by phosphomannomutase: manB (AsACE_CH02786); phosphomannomutase / phosphoglucomutase: AsACE_CH00687.
Step 3: D-Mannose 1-phosphate <=> GDP-mannose. GTP + D-Mannose 1-phosphate <=> Diphosphate + GDP-mannose (R00885, EC 2.7.7.13). Catalysed by mannose-1-phosphate guanylyltransferase / mannose-6-phosphate isomerase: xanB.

Cysteine biosynthesis, serine => cysteine (module M00021, complete in this genome):
Step 1: L-Serine <=> O-Acetyl-L-serine. L-Serine + Acetyl-CoA <=> O-Acetyl-L-serine + CoA (R00586, EC 2.3.1.30). Catalysed by serine O-acetyltransferase: cysE (AsACE_CH01180), AsACE_CH01860.
Step 2: O-Acetyl-L-serine + Hydrogen sulfide <=> L-Cysteine. O-Acetyl-L-serine + Hydrogen sulfide <=> L-Cysteine + Acetate (R00897, EC 2.5.1.47). Catalysed by cysteine synthase: cysK (AsACE_CH01497).

Glutathione biosynthesis, glutamate => glutathione (module M00118, complete in this genome):
Step 1: L-Glutamate <=> gamma-L-Glutamyl-L-cysteine. ATP + L-Glutamate + L-Cysteine <=> ADP + Orthophosphate + gamma-L-Glutamyl-L-cysteine (R00894, EC 6.3.2.2). Catalysed by glutamate---cysteine ligase: gshA (AsACE_CH00084).
Step 2: gamma-L-Glutamyl-L-cysteine <=> Glutathione. ATP + gamma-L-Glutamyl-L-cysteine + Glycine <=> ADP + Orthophosphate + Glutathione (R00497, EC 6.3.2.3). Catalysed by glutathione synthase: gshB (AsACE_CH00128).

Phosphate acetyltransferase-acetate kinase pathway, acetyl-CoA => acetate (module M00579, complete in this genome):
Step 1: Acetyl-CoA <=> Acetyl phosphate. Acetyl-CoA + Orthophosphate <=> CoA + Acetyl phosphate (R00230, EC 2.3.1.8). Catalysed by phosphate acetyltransferase: pta (AsACE_CH00443).
Step 2: Acetyl phosphate <=> Acetate. ATP + Acetate <=> ADP + Acetyl phosphate (R00315, EC 2.7.2.1). Catalysed by acetate kinase: ackA (AsACE_CH00444).

Proline degradation, proline => glutamate (module M00970, complete in this genome):
Step 1: L-Proline <=> (S)-1-Pyrroline-5-carboxylate. L-Proline + Quinone <=> (S)-1-Pyrroline-5-carboxylate + Hydroquinone (R01253, EC 1.5.5.2). Catalysed by RHH-type transcriptional regulator, proline utilization regulon repressor / proline dehydrogenase / delta 1-pyrroline-5-carboxylate dehydrogenase: putA (AsACE_CH01244).
Step 2: (S)-1-Pyrroline-5-carboxylate <=> L-Glutamate 5-semialdehyde. L-Glutamate 5-semialdehyde <=> (S)-1-Pyrroline-5-carboxylate + H2O (R03314). Non-enzymatic.
Step 3: L-Glutamate 5-semialdehyde <=> L-Glutamate. L-Glutamate 5-semialdehyde + NADP+ + H2O <=> L-Glutamate + NADPH + H+ (R13148, EC 1.2.1.88). Catalysed by RHH-type transcriptional regulator, proline utilization regulon repressor / proline dehydrogenase / delta 1-pyrroline-5-carboxylate dehydrogenase: putA.

Thiamine salvage pathway, HMP/HET => TMP (module M00899, complete in this genome):
Step 1: 5-(2-Hydroxyethyl)-4-methylthiazole <=> 4-Methyl-5-(2-phosphooxyethyl)thiazole. ATP + 5-(2-Hydroxyethyl)-4-methylthiazole <=> ADP + 4-Methyl-5-(2-phosphooxyethyl)thiazole (R04448, EC 2.7.1.50). Catalysed by hydroxyethylthiazole kinase: thiM (AsACE_CH01693).
Step 2: New starting compound: 4-Amino-5-hydroxymethyl-2-methylpyrimidine <=> 4-Amino-2-methyl-5-(phosphooxymethyl)pyrimidine. Reaction R03471.
Step 3: 4-Amino-2-methyl-5-(phosphooxymethyl)pyrimidine <=> 4-Amino-5-hydroxymethyl-2-methylpyrimidine diphosphate. Reaction R04509.
Step 4: 4-Amino-5-hydroxymethyl-2-methylpyrimidine diphosphate + 4-Methyl-5-(2-phosphooxyethyl)thiazole <=> Thiamin monophosphate. 4-Amino-5-hydroxymethyl-2-methylpyrimidine diphosphate + 4-Methyl-5-(2-phosphooxyethyl)thiazole <=> Diphosphate + Thiamin monophosphate (R03223, EC 2.5.1.3). Catalysed by thiamine-phosphate pyrophosphorylase: thiE (AsACE_CH01119).

UDP-GlcA/GalA biosynthesis, UDP-Glc => UDP-GlcA => UDP-GalA (module M00999, complete in this genome):
Step 1: UDP-glucose <=> UDP-glucuronate. UDP-glucose + H2O + 2 NAD+ <=> UDP-glucuronate + 2 NADH + 2 H+ (R00286, EC 1.1.1.22). Catalysed by UDPglucose 6-dehydrogenase: AsACE_CH00539, AsACE_CH02789.
Step 2: UDP-glucuronate <=> UDP-D-galacturonate (R01385, EC 5.1.3.6). Catalysed by UDP-glucuronate 4-epimerase: AsACE_CH00538.

Tetrahydrofolate biosynthesis, GTP => THF (module M00126, partly present):
Step 1: GTP <=> Formamidopyrimidine nucleoside triphosphate. Reaction R00428 (folE), as in step 1 of module M00988.
Step 2: Formamidopyrimidine nucleoside triphosphate <=> 2,5-Diaminopyrimidine nucleoside triphosphate. Reaction R05046 (folE), as in step 2 of module M00988.
Step 3: 2,5-Diaminopyrimidine nucleoside triphosphate <=> 2,5-Diamino-6-(5'-triphosphoryl-3',4'-trihydroxy-2'-oxopentyl)-amino-4-oxopyrimidine. Reaction R05048 (folE), as in step 3 of module M00988.
Step 4: 2,5-Diamino-6-(5'-triphosphoryl-3',4'-trihydroxy-2'-oxopentyl)-amino-4-oxopyrimidine <=> 7,8-Dihydroneopterin 3'-triphosphate. Reaction R04639 (folE), as in step 4 of module M00988.
Step 5: 7,8-Dihydroneopterin 3'-triphosphate <=> Dihydroneopterin phosphate. Reaction R04638.
Step 6: Dihydroneopterin phosphate <=> 7,8-Dihydroneopterin. Reaction R04621.
Step 7: 7,8-Dihydroneopterin <=> 6-(Hydroxymethyl)-7,8-dihydropterin. 7,8-Dihydroneopterin <=> Glycolaldehyde + 6-(Hydroxymethyl)-7,8-dihydropterin (R03504, EC 4.1.2.25). Catalysed by 7,8-dihydroneopterin aldolase/epimerase/oxygenase: folB (AsACE_CH01632).
Step 8: 6-(Hydroxymethyl)-7,8-dihydropterin <=> 6-Hydroxymethyl-7,8-dihydropterin diphosphate. Reaction R03503.
Step 9: From the product of step 7: 6-(Hydroxymethyl)-7,8-dihydropterin <=> Dihydropteroate. 6-(Hydroxymethyl)-7,8-dihydropterin + 4-Aminobenzoate <=> Dihydropteroate + H2O (R03066, EC 2.5.1.15). Catalysed by dihydropteroate synthase: folP (AsACE_CH02031).
Step 10: From the product of step 8: 6-Hydroxymethyl-7,8-dihydropterin diphosphate <=> Dihydropteroate. 6-Hydroxymethyl-7,8-dihydropterin diphosphate + 4-Aminobenzoate <=> Diphosphate + Dihydropteroate (R03067, EC 2.5.1.15). Catalysed by dihydropteroate synthase: folP.
Step 11: Dihydropteroate <=> Dihydrofolate. ATP + Dihydropteroate + L-Glutamate <=> ADP + Orthophosphate + Dihydrofolate (R02237, EC 6.3.2.12, 6.3.2.17). Catalysed by dihydrofolate synthase / folylpolyglutamate synthase: folC (AsACE_CH02291).
Step 12: Dihydrofolate <=> Tetrahydrofolate. Tetrahydrofolate + NAD+ <=> Dihydrofolate + NADH + H+ (R00936, EC 1.5.1.3). Catalysed by dihydrofolate reductase: folA (AsACE_CH00416). Alternatively: Tetrahydrofolate + NADP+ <=> Dihydrofolate + NADPH + H+ (R00939, EC 1.5.1.3). Catalysed by dihydrofolate reductase: folA.

KDO2-lipid A biosynthesis, Raetz pathway, LpxL-LpxM type (module M00060, partly present):
Step 1: UDP-N-acetyl-alpha-D-glucosamine <=> UDP-3-O-(3-hydroxytetradecanoyl)-N-acetylglucosamine. (3R)-3-Hydroxytetradecanoyl-[acyl-carrier protein] + UDP-N-acetyl-alpha-D-glucosamine <=> Acyl-carrier protein + UDP-3-O-(3-hydroxytetradecanoyl)-N-acetylglucosamine (R04567, EC 2.3.1.129). Catalysed by UDP-N-acetylglucosamine acyltransferase: lpxA (AsACE_CH01215).
Step 2: UDP-3-O-(3-hydroxytetradecanoyl)-N-acetylglucosamine <=> UDP-3-O-(3-hydroxytetradecanoyl)-D-glucosamine. UDP-3-O-(3-hydroxytetradecanoyl)-N-acetylglucosamine + H2O <=> UDP-3-O-(3-hydroxytetradecanoyl)-D-glucosamine + Acetate (R04587, EC 3.5.1.108). Catalysed by UDP-3-O-[3-hydroxymyristoyl] N-acetylglucosamine deacetylase: lpxC (AsACE_CH00136).
Step 3: UDP-3-O-(3-hydroxytetradecanoyl)-D-glucosamine <=> UDP-2,3-bis(3-hydroxytetradecanoyl)glucosamine. UDP-3-O-(3-hydroxytetradecanoyl)-D-glucosamine + (3R)-3-Hydroxytetradecanoyl-[acyl-carrier protein] <=> UDP-2,3-bis(3-hydroxytetradecanoyl)glucosamine + Acyl-carrier protein (R04550, EC 2.3.1.191). Catalysed by UDP-3-O-[3-hydroxymyristoyl] glucosamine N-acyltransferase: lpxD (AsACE_CH01213).
Step 4: UDP-2,3-bis(3-hydroxytetradecanoyl)glucosamine <=> Lipid X. UDP-2,3-bis(3-hydroxytetradecanoyl)glucosamine + H2O <=> UMP + Lipid X (R04549, EC 3.6.1.54). Catalysed by UDP-2,3-diacylglucosamine hydrolase: lpxH (AsACE_CH01237).
Step 5: UDP-2,3-bis(3-hydroxytetradecanoyl)glucosamine + Lipid X <=> Lipid A disaccharide. UDP-2,3-bis(3-hydroxytetradecanoyl)glucosamine + Lipid X <=> UDP + Lipid A disaccharide (R04606, EC 2.4.1.182). Catalysed by lipid-A-disaccharide synthase: lpxB (AsACE_CH01536).
Step 6: Lipid A disaccharide <=> 2,3,2'3'-Tetrakis(3-hydroxytetradecanoyl)-D-glucosaminyl-1,6-beta-D-glucosamine 1,4'-bisphosphate. ATP + Lipid A disaccharide <=> ADP + 2,3,2'3'-Tetrakis(3-hydroxytetradecanoyl)-D-glucosaminyl-1,6-beta-D-glucosamine 1,4'-bisphosphate (R04657, EC 2.7.1.130). Catalysed by tetraacyldisaccharide 4'-kinase: lpxK (AsACE_CH01724).
Step 7: 2,3,2'3'-Tetrakis(3-hydroxytetradecanoyl)-D-glucosaminyl-1,6-beta-D-glucosamine 1,4'-bisphosphate <=> 3-Deoxy-D-manno-octulosonyl-lipid IV(A). 2,3,2'3'-Tetrakis(3-hydroxytetradecanoyl)-D-glucosaminyl-1,6-beta-D-glucosamine 1,4'-bisphosphate + CMP-3-deoxy-D-manno-octulosonate <=> 3-Deoxy-D-manno-octulosonyl-lipid IV(A) + CMP (R04658, EC 2.4.99.12). Catalysed by 3-deoxy-D-manno-octulosonic-acid transferase: waaA (AsACE_CH00153).
Step 8: 3-Deoxy-D-manno-octulosonyl-lipid IV(A) <=> KDO2-lipid IVA. 3-Deoxy-D-manno-octulosonyl-lipid IV(A) + CMP-3-deoxy-D-manno-octulosonate <=> KDO2-lipid IVA + CMP (R05074, EC 2.4.99.13). Catalysed by 3-deoxy-D-manno-octulosonic-acid transferase: waaA.
Step 9: KDO2-lipid IVA <=> Lauroyl-KDO2-lipid IV(A). Dodecanoyl-[acyl-carrier protein] + KDO2-lipid IVA <=> Lauroyl-KDO2-lipid IV(A) + Acyl-carrier protein (R05146, EC 2.3.1.241). Catalysed by Kdo2-lipid IVA lauroyltransferase/acyltransferase: AsACE_CH00550.
Step 10: Lauroyl-KDO2-lipid IV(A) <=> KDO2-lipid A. Reaction R05075.

Reductive citrate cycle (Arnon-Buchanan cycle) (module M00173, partly present):
Step 1: Acetyl-CoA <=> Pyruvate. Reaction R01196 or R10866.
Step 2: Pyruvate <=> Phosphoenolpyruvate. ATP + Pyruvate + H2O <=> AMP + Phosphoenolpyruvate + Orthophosphate (R00199, EC 2.7.9.2). Catalysed by pyruvate, water dikinase: ppsA (AsACE_CH01649).
Step 3: Phosphoenolpyruvate <=> Oxaloacetate. Orthophosphate + Oxaloacetate <=> H2O + Phosphoenolpyruvate + CO2 (R00345, EC 4.1.1.31). Catalysed by phosphoenolpyruvate carboxylase: ppc (AsACE_CH02837).
Step 4: Oxaloacetate <=> (S)-Malate. Reaction R00342 (mdh), as in step 10 of module M00009.
Step 5: (S)-Malate <=> Fumarate. Reaction R01082 (fumC), as in step 9 of module M00009.
Step 6: Fumarate <=> Succinate. Reaction R02164 (sdhA, sdhB, sdhC-1, sdhC-2, sdhD), as in step 8 of module M00009.
Step 7: Succinate <=> Succinyl-CoA. Reaction R00405 (sucD, sucC), as in step 7 of module M00009.
Step 8: Succinyl-CoA <=> 2-Oxoglutarate. Reaction R01197.
Step 9: 2-Oxoglutarate <=> Isocitrate. Reaction R00267 (icd), as in step 3 of module M00009.
Step 10: Isocitrate <=> cis-Aconitate. Reaction R01900 (acnB), as in step 2 of module M00009.
Step 11: cis-Aconitate <=> Citrate. Reaction R01325 (acnB), as in step 2 of module M00009.
Step 12: Citrate <=> (3S)-Citryl-CoA. Reaction R01322.
Step 13: (3S)-Citryl-CoA <=> Oxaloacetate + Acetyl-CoA. Reaction R00354.

Riboflavin biosynthesis, plants and bacteria, GTP => riboflavin/FMN/FAD (module M00125, partly present):
Step 1: GTP <=> 2,5-Diamino-6-(5-phospho-D-ribosylamino)pyrimidin-4(3H)-one. GTP + 4 H2O <=> Formate + 2,5-Diamino-6-(5-phospho-D-ribosylamino)pyrimidin-4(3H)-one + 2 Orthophosphate (R00425, EC 3.5.4.25). Catalysed by GTP cyclohydrolase II: ribA-1 (AsACE_CH02530), ribA-2 (AsACE_p100130); 3,4-dihydroxy 2-butanone 4-phosphate synthase / GTP cyclohydrolase II: ribB-2 (AsACE_CH02779).
Step 2: 2,5-Diamino-6-(5-phospho-D-ribosylamino)pyrimidin-4(3H)-one <=> 5-Amino-6-(5'-phosphoribosylamino)uracil. 2,5-Diamino-6-(5-phospho-D-ribosylamino)pyrimidin-4(3H)-one + H2O <=> 5-Amino-6-(5'-phosphoribosylamino)uracil + Ammonia (R03459, EC 3.5.4.26). Catalysed by diaminohydroxyphosphoribosylaminopyrimidine deaminase / 5-amino-6-(5-phosphoribosylamino)uracil reductase: ribD (AsACE_CH02687).
Step 3: 5-Amino-6-(5'-phosphoribosylamino)uracil <=> 5-Amino-6-(5'-phospho-D-ribitylamino)uracil. 5-Amino-6-(5'-phospho-D-ribitylamino)uracil + NADP+ <=> 5-Amino-6-(5'-phosphoribosylamino)uracil + NADPH + H+ (R03458, EC 1.1.1.193). Catalysed by diaminohydroxyphosphoribosylaminopyrimidine deaminase / 5-amino-6-(5-phosphoribosylamino)uracil reductase: ribD.
Step 4: 5-Amino-6-(5'-phospho-D-ribitylamino)uracil <=> 5-Amino-6-(1-D-ribitylamino)uracil. Reaction R07280.
Step 5: New starting compound: D-Ribulose 5-phosphate <=> L-3,4-Dihydroxybutan-2-one 4-phosphate. D-Ribulose 5-phosphate <=> L-3,4-Dihydroxybutan-2-one 4-phosphate + Formate (R07281, EC 4.1.99.12). Catalysed by 3,4-dihydroxy 2-butanone 4-phosphate synthase: ribB-1 (AsACE_CH02069); 3,4-dihydroxy 2-butanone 4-phosphate synthase / GTP cyclohydrolase II: ribB-2.
Step 6: 5-Amino-6-(1-D-ribitylamino)uracil + L-3,4-Dihydroxybutan-2-one 4-phosphate <=> 6,7-Dimethyl-8-(D-ribityl)lumazine. 5-Amino-6-(1-D-ribitylamino)uracil + L-3,4-Dihydroxybutan-2-one 4-phosphate <=> 6,7-Dimethyl-8-(D-ribityl)lumazine + 2 H2O + Orthophosphate (R04457, EC 2.5.1.78). Catalysed by 6,7-dimethyl-8-ribityllumazine synthase: ribH (AsACE_CH02780).
Step 7: 6,7-Dimethyl-8-(D-ribityl)lumazine <=> Riboflavin. 2 6,7-Dimethyl-8-(D-ribityl)lumazine <=> Riboflavin + 5-Amino-6-(1-D-ribitylamino)uracil (R00066, EC 2.5.1.9). Catalysed by riboflavin synthase: ribE-1 (AsACE_CH00160), ribE-2 (AsACE_CH02685).
Step 8: Riboflavin <=> FMN. ATP + Riboflavin <=> ADP + FMN (R00549, EC 2.7.1.26). Catalysed by riboflavin kinase / FMN adenylyltransferase: ribF (AsACE_CH00033).
Step 9: FMN <=> FAD. ATP + FMN <=> Diphosphate + FAD (R00161, EC 2.7.7.2). Catalysed by riboflavin kinase / FMN adenylyltransferase: ribF.

Methionine biosynthesis, aspartate => homoserine => methionine (module M00017, partly present):
Step 1: L-Aspartate <=> 4-Phospho-L-aspartate. Reaction R00480 (lysC), as in step 1 of module M00016.
Step 2: 4-Phospho-L-aspartate <=> L-Aspartate 4-semialdehyde. Reaction R02291 (asd), as in step 2 of module M00016.
Step 3: L-Aspartate 4-semialdehyde <=> L-Homoserine. Reaction R01773 (hom), as in step 3 of module M00018. Alternatively: Reaction R01775 (hom), as in step 3 of module M00018.
Step 4: L-Homoserine <=> O-Succinyl-L-homoserine. Succinyl-CoA + L-Homoserine <=> CoA + O-Succinyl-L-homoserine (R01777, EC 2.3.1.46). Catalysed by homoserine O-acetyltransferase/O-succinyltransferase: metX (AsACE_CH00428).
Step 5: O-Succinyl-L-homoserine <=> L-Cystathionine. Reaction R03260.
Step 6: From the product of step 3: L-Homoserine <=> O-Phospho-L-homoserine. Reaction R01771 (AsACE_CH00754, thrB), as in step 4 of module M00018.
Step 7: O-Phospho-L-homoserine <=> L-Cystathionine. Reaction R13363.
Step 8: L-Cystathionine <=> L-Homocysteine. L-Cystathionine + H2O <=> L-Homocysteine + Ammonia + Pyruvate (R01286, EC 4.4.1.13). Catalysed by cysteine-S-conjugate beta-lyase: AsACE_CH02505.
Step 9: L-Homocysteine <=> L-Methionine. 5-Methyltetrahydrofolate + L-Homocysteine <=> Tetrahydrofolate + L-Methionine (R00946, EC 2.1.1.13). Catalysed by 5-methyltetrahydrofolate--homocysteine methyltransferase: metH (AsACE_CH00782).

C5 isoprenoid biosynthesis, non-mevalonate pathway (module M00096, partly present):
Step 1: D-Glyceraldehyde 3-phosphate + Pyruvate <=> 1-Deoxy-D-xylulose 5-phosphate. Pyruvate + D-Glyceraldehyde 3-phosphate <=> 1-Deoxy-D-xylulose 5-phosphate + CO2 (R05636, EC 2.2.1.7). Catalysed by 1-deoxy-D-xylulose-5-phosphate synthase: dxs (AsACE_CH02529).
Step 2: 1-Deoxy-D-xylulose 5-phosphate <=> 2-C-Methyl-D-erythritol 4-phosphate. 2-C-Methyl-D-erythritol 4-phosphate + NADP+ <=> 1-Deoxy-D-xylulose 5-phosphate + NADPH + H+ (R05688, EC 1.1.1.267). Catalysed by 1-deoxy-D-xylulose-5-phosphate reductoisomerase: dxr (AsACE_CH01209).
Step 3: 2-C-Methyl-D-erythritol 4-phosphate <=> 4-(Cytidine 5'-diphospho)-2-C-methyl-D-erythritol. 2-C-Methyl-D-erythritol 4-phosphate + CTP <=> 4-(Cytidine 5'-diphospho)-2-C-methyl-D-erythritol + Diphosphate (R05633, EC 2.7.7.60). Catalysed by 2-C-methyl-D-erythritol 4-phosphate cytidylyltransferase: ispD (AsACE_CH01597).
Step 4: 4-(Cytidine 5'-diphospho)-2-C-methyl-D-erythritol <=> 2-Phospho-4-(cytidine 5'-diphospho)-2-C-methyl-D-erythritol. 4-(Cytidine 5'-diphospho)-2-C-methyl-D-erythritol + ATP <=> 2-Phospho-4-(cytidine 5'-diphospho)-2-C-methyl-D-erythritol + ADP (R05634, EC 2.7.1.148). Catalysed by 4-diphosphocytidyl-2-C-methyl-D-erythritol kinase: ispE (AsACE_CH02058).
Step 5: 2-Phospho-4-(cytidine 5'-diphospho)-2-C-methyl-D-erythritol <=> 2-C-Methyl-D-erythritol 2,4-cyclodiphosphate. 2-Phospho-4-(cytidine 5'-diphospho)-2-C-methyl-D-erythritol <=> 2-C-Methyl-D-erythritol 2,4-cyclodiphosphate + CMP (R05637, EC 4.6.1.12). Catalysed by 2-C-methyl-D-erythritol 2,4-cyclodiphosphate synthase: ispF (AsACE_CH01540).
Step 6: 2-C-Methyl-D-erythritol 2,4-cyclodiphosphate <=> 1-Hydroxy-2-methyl-2-butenyl 4-diphosphate. 2-C-Methyl-D-erythritol 2,4-cyclodiphosphate + 2 Reduced ferredoxin <=> 1-Hydroxy-2-methyl-2-butenyl 4-diphosphate + H2O + 2 Oxidized ferredoxin (R08689, EC 1.17.7.1). Catalysed by (E)-4-hydroxy-3-methylbut-2-enyl-diphosphate synthase: ispG (AsACE_CH00519). Alternatively: 1-Hydroxy-2-methyl-2-butenyl 4-diphosphate + H2O + Oxidized flavodoxin <=> 2-C-Methyl-D-erythritol 2,4-cyclodiphosphate + Reduced flavodoxin (R10859, EC 1.17.7.3). Catalysed by (E)-4-hydroxy-3-methylbut-2-enyl-diphosphate synthase: ispG.
Step 7: 1-Hydroxy-2-methyl-2-butenyl 4-diphosphate <=> Isopentenyl diphosphate. 1-Hydroxy-2-methyl-2-butenyl 4-diphosphate + 2 Reduced ferredoxin + 2 H+ <=> Isopentenyl diphosphate + 2 Oxidized ferredoxin + H2O (R05884, EC 1.17.7.4). Catalysed by 4-hydroxy-3-methylbut-2-en-1-yl diphosphate reductase: ispH (AsACE_CH02579).
Step 8: Isopentenyl diphosphate <=> Dimethylallyl diphosphate. Reaction R01123.

Pentose phosphate pathway (Pentose phosphate cycle) (module M00004, partly present):
Step 1: beta-D-Glucose 6-phosphate <=> D-Glucono-1,5-lactone 6-phosphate. Reaction R02736 or R10907.
Step 2: D-Glucono-1,5-lactone 6-phosphate <=> 6-Phospho-D-gluconate. Reaction R02035.
Step 3: 6-Phospho-D-gluconate <=> D-Ribulose 5-phosphate. Reaction R01528 or R10221.
Step 4: D-Ribulose 5-phosphate <=> D-Xylulose 5-phosphate. Reaction R01529 (rpe), as in step 4 of module M00007.
Step 5: From the product of step 3: D-Ribulose 5-phosphate <=> D-Ribose 5-phosphate. Reaction R01056 (rpiA), as in step 5 of module M00007.
Step 6: D-Ribose 5-phosphate + D-Xylulose 5-phosphate <=> Sedoheptulose 7-phosphate + D-Glyceraldehyde 3-phosphate. Reaction R01641 (tktA), as in step 3 of module M00007.
Step 7: Sedoheptulose 7-phosphate + D-Glyceraldehyde 3-phosphate <=> D-Erythrose 4-phosphate + D-Fructose 6-phosphate. Reaction R08575 (tal), as in step 2 of module M00007.
Step 8: D-Erythrose 4-phosphate + D-Xylulose 5-phosphate <=> D-Fructose 6-phosphate + D-Glyceraldehyde 3-phosphate. Reaction R01067 (tktA), as in step 1 of module M00007.
Step 9: D-Fructose 6-phosphate <=> alpha-D-Glucose 6-phosphate. alpha-D-Glucose 6-phosphate <=> D-Fructose 6-phosphate (R13199, EC 5.3.1.9). Catalysed by glucose-6-phosphate isomerase: pgi (AsACE_CH02788).
Step 10: alpha-D-Glucose 6-phosphate <=> beta-D-Glucose 6-phosphate (R02739, EC 5.3.1.9). Catalysed by glucose-6-phosphate isomerase: pgi.

De novo pyrimidine biosynthesis, glutamine (+ PRPP) => UMP (module M00051, partly present):
Step 1: L-Glutamine <=> Carbamoyl phosphate. 2 ATP + L-Glutamine + HCO3- + H2O <=> 2 ADP + Orthophosphate + L-Glutamate + Carbamoyl phosphate (R00575, EC 6.3.5.5). Catalysed by carbamoyl-phosphate synthase large subunit: carB (AsACE_CH02040); carbamoyl-phosphate synthase small subunit: carA (AsACE_CH02039).
